Lactobacillus plantarum strain TMW 1.277 (Tjmoutinho/Lactobacillus): Carbon fixation in photosynthetic organisms
Organism: Lactiplantibacillus plantarum
4 reactions and 8 genes.
The model file names no subsystems; reactions are grouped by the subsystem or pathway that their identifiers have in BiGG, VMH, KEGG or MetaCyc, so a group may be only a fragment of its pathway.

reaction | equation | compartment | EC | gene rule | PMID
rxn01334_c: Sedoheptulose 1,7-bisphosphate D-glyceraldehyde-3-phosphate-lyase | Sedoheptulose 1,7-bisphosphate <-> Glycerone-phosphate + D-Erythrose4-phosphate | cytosol | 4.1.2.-, 4.1.2.13 | 1590_._470_._peg_._285 | -
rxn00785_c: D-Fructose 6-phosphate:D-glyceraldehyde-3-phosphate glycolaldehyde transferase | D-fructose-6-phosphate + Glyceraldehyde3-phosphate <-> D-Xylulose5-phosphate + D-Erythrose4-phosphate | cytosol | 2.2.1.1 | (1590_._470_._peg_._2965 or 1590_._470_._peg_._921) or 1590_._470_._peg_._438 or 1590_._470_._peg_._436 | -
rxn01345_c: Sedoheptulose 1,7-bisphosphate 1-phosphohydrolase | H2O + Sedoheptulose 1,7-bisphosphate -> Phosphate + Sedoheptulose7-phosphate | cytosol | 3.1.3.11, 3.1.3.37 | 1590_._470_._peg_._2163 | -
rxn00548_c: D-fructose-6-phosphate D-erythrose-4-phosphate-lyase (adding phosphate; acetyl-phosphate-forming) | Phosphate + D-fructose-6-phosphate -> H2O + Acetylphosphate + D-Erythrose4-phosphate | cytosol | 4.1.2.22 | 1590_._470_._peg_._2231 or 1590_._470_._peg_._2978 | -